One subsystem of Mycoplasma pulmonis UAB CTIP (ModelSEED/ProjectNotebooks), a genome-scale metabolic model of Mycoplasmopsis pulmonis UAB CTIP: 7 reactions and 6 genes.
The model file names no subsystems; reactions are grouped by the subsystem or pathway that their identifiers have in BiGG, VMH, KEGG or MetaCyc, so a group may be only a fragment of its pathway.

1. 2-Deoxy-D-ribose 1-phosphate 1,5-phosphomutase, EC 5.4.2.7
   deoxyribose-1-phosphate ⇌ deoxyribose-5-phosphate  (cytosol)
   Genes: peg_277

2. 2-Deoxy-D-ribose-5-phosphate acetaldehyde-lyase, EC 4.1.2.4
   deoxyribose-5-phosphate ⇌ Acetaldehyde + Glyceraldehyde3-phosphate  (cytosol)
   Genes: peg_314

3. Sedoheptulose-7-phosphate:D-glyceraldehyde-3-phosphate, EC 2.2.1.1
   Sedoheptulose7-phosphate + Glyceraldehyde3-phosphate ⇌ ribose-5-phosphate + D-Xylulose5-phosphate  (cytosol)
   Genes: peg_511

4. ATP:D-ribose-5-phosphate pyrophosphotransferase, EC 2.7.6.1
   ribose-5-phosphate + ATP ⇌ PRPP + AMP  (cytosol)
   Genes: peg_127

5. D-Ribose-5-phosphate ketol-isomerase, EC 5.3.1.6
   ribose-5-phosphate ⇌ D-Ribulose5-phosphate  (cytosol)
   Genes: peg_612

6. D-Ribulose-5-phosphate 3-epimerase, EC 5.1.3.1
   D-Ribulose5-phosphate ⇌ D-Xylulose5-phosphate  (cytosol)
   Genes: peg_683

7. D-Ribose 1,5-phosphomutase, EC 5.4.2.2, 5.4.2.7
   Ribose 1-phosphate ⇌ ribose-5-phosphate  (cytosol)
   Genes: peg_277

Genes: peg_683, peg_511, peg_314, peg_127, peg_277, peg_612

Subsystem: Pentose phosphate pathway